Riboflavin, FMN and FAD metabolism in Haemophilus influenzae Rd KW20
Subsystem of Haemophilus influenzae Rd KW20 SEED model (ModelSEED/ProjectNotebooks), a genome-scale metabolic model of Haemophilus influenzae Rd KW20. It holds 8 reactions and 6 genes.

1. GTP 7,8-8,9-dihydrolase (pyrophosphate-forming) (rxn00300), EC 3.5.4.25
   3 H2O + GTP => PPi + Formate + H+ + 2,5-Diamino-6-(5'-phosphoribosylamino)-4-pyrimidineone  (cytosol)
   Genes: peg.201

2. 2,5-Diamino-6-hydroxy-4-(5-phosphoribosylamino)-pyrimidine (rxn02475), EC 3.5.4.26
   H2O + H+ + 2,5-Diamino-6-(5'-phosphoribosylamino)-4-pyrimidineone => NH3 + 5-Amino-6--5-phosphoribosylaminouracil  (cytosol)
   Genes: peg.910

3. 5-amino-6-(5-phosphoribitylamino)uracil:NADP+ 1'-oxidoreductase (rxn02474), EC 1.1.1.193
   NADP + 5-Amino-6--5-phosphoribitylaminouracil <=> NADPH + H+ + 5-Amino-6--5-phosphoribosylaminouracil  (cytosol)
   Genes: peg.910

4. 3,4-Dihydroxy-2-butanone 4-phosphate synthase (rxn05040), EC 4.1.99.12
   D-Ribulose5-phosphate => Formate + H+ + 3-4-dihydroxy-2-butanone4-phosphate  (cytosol)
   Genes: peg.201 and peg.732

5. 6,7-Dimethyl-8-(1-D-ribityl)lumazine:6,7-dimethyl-8-(1-D-ribityl) (rxn03080), EC 2.5.1.9
   4--1-D-Ribitylamino-5-aminouracil + 3-4-dihydroxy-2-butanone4-phosphate <=> 2 H2O + Phosphate + H+ + 6-7-Dimethyl-8--1-D-ribityllumazine  (cytosol)
   Genes: peg.1241

6. 6,7-Dimethyl-8-(1-D-ribityl)lumazine:6,7-dimethyl-8-(1-D-ribityl) (rxn00048), EC 2.5.1.9
   2 6-7-Dimethyl-8--1-D-ribityllumazine => Riboflavin + 4--1-D-Ribitylamino-5-aminouracil  (cytosol)
   Genes: peg.1529

7. ATP:riboflavin 5'-phosphotransferase (rxn00392), EC 2.7.1.26
   ATP + Riboflavin <=> ADP + FMN  (cytosol)
   Genes: peg.929

8. ATP:FMN adenylyltransferase (rxn00122), EC 2.7.7.2
   ATP + FMN => PPi + FAD  (cytosol)
   Genes: peg.929